One subsystem of SRR9205655.asm1 (Gibbons-Lab/2021_microbiome_course_data), a genome-scale metabolic model of an organism or community that the file does not name: 4 reactions and 6 genes.
The model file names no subsystems; reactions are grouped by the subsystem or pathway that their identifiers have in BiGG, VMH, KEGG or MetaCyc, so a group may be only a fragment of its pathway.

1. Acyl CoA dehydrogenase  decanoyl CoA, EC 1.3.99.3
   Decanoyl CoA + NAD+ <-> Trans-Dec-2-enoyl-CoA + H+ + NADH  (cytosol)
   Genes: k141_20_57

2. Acyl CoA dehydrogenase  dodecanoyl CoA
   Dodecanoyl CoA n C120CoA + NAD+ <-> H+ + NADH + Trans Dodec 2 enoyl CoA  (cytosol)
   Genes: k141_20_57

3. Acyl-CoA dehydrogenase (hexadecanoyl-CoA)
   NAD+ + Palmitoyl-CoA (n-C16:0CoA) <-> H+ + Trans-Hexadec-2-enoyl-CoA + NADH  (cytosol)
   Genes: k141_20_57

4. B-ketoacyl synthetase (n-C14:0), EC 2.3.1.41
   Acetyl-CoA + 17 H+ + 6 Malonyl CoA + 12 NADPH -> 6 CO2 + 7 CoA + 5 H2O + 12 NADP+ + Tetradecanoate (n-C14:0)  (cytosol)
   Genes: (k141_121_60 and k141_30_113 and k141_38_118 and k141_42_442) or (k141_110_133 and k141_121_60 and k141_30_113 and k141_38_118 and k141_42_442)

Genes: k141_20_57, k141_121_60, k141_30_113, k141_38_118, k141_42_442, k141_110_133

Subsystem: Lipids